Methane metabolism in Rickettsia rickettsii (strain Iowa)
Subsystem of Path2Models BMID000000141345, a genome-scale metabolic model of Rickettsia rickettsii (strain Iowa). It holds 5 reactions and 7 genes.
The model assigns no subsystems; reactions are grouped by the KEGG pathway of their KEGG reaction, so a group may be only a fragment of its pathway. Arrows are two-way because the pipeline did not curate directions.

- H(+) + NADH(2-) + oxaloacetate <=> NAD(+) + (S)-malate in the intracellular. (S)-malate:NAD+ oxidoreductase (EC 1.1.1.299, 1.1.1.37, 1.1.1.38), encoded by RrIowa_0618.
- H(+) + CO(2) + reduced ferredoxin + acetyl-CoA(4-) <=> CoA + oxidized ferredoxin + pyruvate in the intracellular. pyruvate:ferredoxin 2-oxidoreductase (CoA-acetylating) (EC 1.2.7.-, 1.2.7.1), encoded by RrIowa_0418 or RrIowa_0419 or RrIowa_0826 or RrIowa_0912 or RrIowa_1449.
- (6R)-5,10-methylenetetrahydrofolate + H2O + glycine <=> L-serine + (6S)-5,6,7,8-tetrahydrofolate in the intracellular. 5,10-Methylenetetrahydrofolate:glycine hydroxymethyltransferase (EC 2.1.2.1), encoded by RrIowa_1353.
- H2O + glycine + 5,10-methylenetetrahydromethanopterin(3-) <=> L-serine + 5,6,7,8-tetrahydromethanopterin(3-) in the intracellular. 5,10-methylenetetrahydromethanopterin:glycine hydroxymethyltransferase (EC 2.1.2.-, 2.1.2.1), encoded by RrIowa_1353.
- L-serine + glyoxylate <=> glycine + 3-hydroxypyruvate in the intracellular. L-Serine:glyoxylate aminotransferase (EC 2.6.1.45), encoded by RrIowa_1353.